Exchange and demand reactions in Marvinbryantia formatexigens DSM 14469
Subsystem of . (ModelSEED/MicrobiomeNotebooks), a genome-scale metabolic model of Marvinbryantia formatexigens DSM 14469. It holds 110 reactions.

Boundary reactions, extracellular, both ways: D-Mannose; Phosphate; Formate; Gly-Cys; H2; Riboflavin; Fe-enterochlin; Mg; Ala-His; D-Lactate; LACT; Calomide; Cu2+; Taurine; L-Methionine S-oxide; Sulfate; Ethanol; L-Leucine; BIOT; O2; Ala-Ala; met-L-ala-L; Allantoin; Uracil; K+; D-Glucose; Melibiose; Spermidine; Gly-Met; GLUM; L-Alanine; Gly-Tyr; ala-L-asp-L; L-Arginine; Fe2+; Phosphonate; fe3; gly-asn-L; Xylose; Maltose; Ala-Gln; Pyruvate; D-Alanine; Succinate; L-alanylglycine; Gly-Leu; Pb; L-Glutamine; Cd2+; gly-asp-L; GLCN; L-Isoleucine; Glycerol-3-phosphate; Sucrose; Enterobactin; Zn2+; Salicin; n-Butanol; N-Acetyl-D-glucosamine; Hg2+; L-Valine; gly-pro-L; Acetate; Fumarate; CO2; H2S; Citrate; Ornithine; ala-L-Thr-L; Gly-Phe; Propionate; Ni2+; Galactose; Thiamin; Putrescine; Dulcose; Aminoethanol; H+; Cys-Gly; Ursin; Methanol; D-Methionine; L-Arabinose; H2S2O3; D-Fructose; ala-L-glu-L; Ferrichrome; Na+; Acetaldehyde; Ala-Leu; N2; TRHL; Cytosine; gly-glu-L; H2O; Sulfite; Nitrite; L-Proline; Cbl; Vitamin B12; NH3; D-Mannitol; chromate; L-Methionine; Gly-Gln; Tetrathionate; L-methionine R-oxide.

Boundary reactions, cytosol, leaves the system: 5'-Deoxyadenosine; Biomass; glycogen(n-1).